Pyruvate metabolism in an organism or community that the file does not name
Subsystem of P2_G8 (Mvgnu/glyclact), a genome-scale metabolic model of an organism or community that the file does not name. It holds 11 reactions and 6 genes.
The model file names no subsystems; reactions are grouped by the subsystem or pathway that their identifiers have in BiGG, VMH, KEGG or MetaCyc, so a group may be only a fragment of its pathway.

1. AADb
   Acetate + ATP ⇌ Acetyl-adenylate + Diphosphate  (cytosol)
   Genes: MBJDDIIC_02600

2. AADa
   Acetyl-adenylate + CoA ⇌ Acetyl-CoA + AMP  (cytosol)
   Genes: MBJDDIIC_02600

3. 2-alpha-Hydroxyethylthiamine diphosphate lipoamide (ACLS_d)
   Hydroxy ethyl Thiamin diphosphate + Lipoamide ⇌ S-Acetyldihydrolipoamide + Thiamine diphosphate  (cytosol)
   Genes: MBJDDIIC_03068

4. Acetyl-CoA synthetase (ACS), EC 6.2.1.1
   Acetate + ATP + CoA → Acetyl-CoA + AMP + Diphosphate  (cytosol)
   Genes: MBJDDIIC_02600

5. Aldose reductase (acetol) (ALR3)
   Acetol cytosol + H+ + NADPH → (S)-Propane-1,2-diol + NADP+  (cytosol)

6. (S)-Malate:(acceptor) oxidoreductase (DMALRED), EC 1.1.5.4
   FAD + L-Malate → FADH2 + Oxaloacetate  (cytosol)
   Genes: MBJDDIIC_02816

7. Sodium transport out via ABC system (NAabcO), EC 3.6.3.15, 3.6.3.7
   ATP [cytosol] + H2O [cytosol] + Sodium [cytosol] → ADP [cytosol] + H+ [cytosol] + Sodium [extracellular space] + Phosphate [cytosol]
   Genes: MBJDDIIC_01966

8. PANO
   H2O + Methylglyoxal + NAD+ → 2 H+ + NADH + Pyruvate  (cytosol)
   Genes: MBJDDIIC_00339

9. D3AIBT
   D-3-Amino-isobutanoate + Pyruvate ⇌ 2-Methyl-3-oxopropanoate + L-Alanine  (cytosol)

10. Alcohol dehydrogenase  reverse rxn  acetaldehyde   ethanol (ALCD2ir), EC 1.1.1.1, 1.1.1.71
   Acetaldehyde + H+ + NADH ⇌ Ethanol + NAD+  (cytosol)
   Genes: MBJDDIIC_02957

11. Alcohol dehydrogenase (ethanol) (ALCD2x), EC 1.1.1.1, 1.1.1.71
   Ethanol + NAD+ ⇌ Acetaldehyde + H+ + NADH  (cytosol)
   Genes: MBJDDIIC_02957

Genes: MBJDDIIC_02600, MBJDDIIC_03068, MBJDDIIC_02957, MBJDDIIC_02816, MBJDDIIC_01966, MBJDDIIC_00339